Lactobacillus plantarum strain XJ25 (Tjmoutinho/Lactobacillus): Methane metabolism
Organism: Lactiplantibacillus plantarum
3 reactions and 5 genes.
The model file names no subsystems; reactions are grouped by the subsystem or pathway that their identifiers have in BiGG, VMH, KEGG or MetaCyc, so a group may be only a fragment of its pathway.

1. ATP:D-fructose-6-phosphate 1-phosphotransferase (rxn00545_c), EC 2.7.1.11
   ATP + D-fructose-6-phosphate ⇌ ADP + H+ + D-fructose-1,6-bisphosphate  (cytosol)
   Genes: 1590_._290_._peg_._1377 or (1590_._290_._peg_._1536 or 1590_._290_._peg_._688)

2. D-Fructose-1,6-bisphosphate 1-phosphohydrolase (rxn00549_c), EC 3.1.3.11
   H2O + D-fructose-1,6-bisphosphate → Phosphate + D-fructose-6-phosphate  (cytosol)
   Genes: 1590_._290_._peg_._2361

3. D-fructose-1,6-bisphosphate D-glyceraldehyde-3-phosphate-lyase (glycerone-phosphate-forming) (rxn00786_c), EC 4.1.2.13
   D-fructose-1,6-bisphosphate ⇌ Glycerone-phosphate + Glyceraldehyde3-phosphate  (cytosol)
   Genes: 1590_._290_._peg_._346